A KEGG organism pathway
Organism: Halomonas sp. H5 (Prokaryotes > Bacteria > other Gammaproteobacteria > Halomonas)
Projected from a reference pathway through KEGG orthologs, so not all of it need apply to this organism.
Only part of this genome's gene assignments is listed here.

[Reactions]
Acetyl-CoA => Malonyl-CoA. ATP + Acetyl-CoA + HCO3- <=> ADP + Orthophosphate + Malonyl-CoA (R00742, EC 6.4.1.2). Catalysed by acetyl-CoA carboxylase, biotin carboxylase subunit: accC (ACQ1W9_11020); acetyl-CoA carboxylase carboxyl transferase subunit beta: accD (ACQ1W9_08015).
Phosphoenolpyruvate => Oxaloacetate. Orthophosphate + Oxaloacetate <=> H2O + Phosphoenolpyruvate + CO2 (R00345, EC 4.1.1.31). Catalysed by phosphoenolpyruvate carboxylase: ppc (ACQ1W9_12160).
Succinate => Succinyl-CoA. ATP + Succinate + CoA <=> ADP + Orthophosphate + Succinyl-CoA (R00405, EC 6.2.1.5). Catalysed by succinyl-CoA synthetase alpha subunit: sucD (ACQ1W9_13810); succinyl-CoA synthetase beta subunit: sucC (ACQ1W9_13815).
Isocitrate => cis-Aconitate. Isocitrate <=> cis-Aconitate + H2O (R01900, EC 4.2.1.3). Catalysed by aconitate hydratase 2 / 2-methylisocitrate dehydratase: acnB (ACQ1W9_09235).
cis-Aconitate => Citrate. Citrate <=> cis-Aconitate + H2O (R01325, EC 4.2.1.3). Catalysed by aconitate hydratase 2 / 2-methylisocitrate dehydratase: acnB.
10-Formyltetrahydrofolate => 5,10-Methenyltetrahydrofolate. 5,10-Methenyltetrahydrofolate + H2O <=> 10-Formyltetrahydrofolate + H+ (R01655, EC 3.5.4.9). Catalysed by methylenetetrahydrofolate dehydrogenase (NADP+) / methenyltetrahydrofolate cyclohydrolase: folD (ACQ1W9_09305).
5,10-Methenyltetrahydrofolate => 5,10-Methylenetetrahydrofolate. 5,10-Methylenetetrahydrofolate + NADP+ <=> 5,10-Methenyltetrahydrofolate + NADPH (R01220, EC 1.5.1.5). Catalysed by methylenetetrahydrofolate dehydrogenase (NADP+) / methenyltetrahydrofolate cyclohydrolase: folD.

The pathway described above: Carbon fixation pathways in prokaryotes - Halomonas sp. H5
KEGG pathway hphz00720
Class: Metabolism > Energy metabolism
